AGORA 1.03 Kandleria vitulina DSM 20405: Glutamate metabolism
Organism: Kandleria vitulina DSM 20405
4 reactions and 9 genes.

1. glutamate racemase (GLUR), EC 5.1.1.3
   D-Glutamate <-> L-glutamate(1-)  (cytosol)
   Genes: g.241318.CDS.561 or g.241318.CDS.1854

2. Glutamine Synthetase (GLNS), EC 6.3.1.2
   ATP + L-glutamate(1-) + Ammonium -> ADP + L-glutamine + H+ + phosphate  (cytosol)
   Genes: g.241318.CDS.1392 or g.241318.CDS.2060

3. L-Glutamate:NADP+ oxidoreductase (transaminating) (GLUOX)
   2 L-glutamate(1-) + NADP+ <-> 2-Oxoglutarate + L-glutamine + H+ + NADPH  (cytosol)
   Genes: (g.241318.CDS.1245 or g.241318.CDS.1629) and (g.241318.CDS.1769 or g.241318.CDS.1874)

4. glutamate dehydrogenase (NADP) (GLUDy), EC 1.4.1.13, 1.4.1.3, 1.4.1.4
   L-glutamate(1-) + H2O + NADP+ <-> 2-Oxoglutarate + H+ + NADPH + Ammonium  (cytosol)
   Genes: g.241318.CDS.1390

Genes: g.241318.CDS.1392, g.241318.CDS.2060, g.241318.CDS.1390, g.241318.CDS.1245, g.241318.CDS.1629, g.241318.CDS.1769, g.241318.CDS.1874, g.241318.CDS.561, g.241318.CDS.1854